One subsystem of AGORA2 Streptococcus mutans SF14, a genome-scale metabolic model of Streptococcus mutans SF14, version 2.01: 15 reactions and 23 genes.

- ATP + 5-Phospho-alpha-D-ribose 1-diphosphate => Diphosphate + 1-(5-Phosphoribosyl)-ATP in the cytosol. ATP phosphoribosyltransferase (EC 2.4.2.17), encoded by (hisG [WP_002267268.1] or SMU81_RS05490) or ((WP_002267269.1 or SMU81_RS05485) and unknown gene). MetaNetX MNXR68424.
- H2O + 1-(5-Phosphoribosyl)-ATP => H+ + Diphosphate + 1-(5-Phosphoribosyl)-AMP in the cytosol. phosphoribosyl-ATP pyrophosphatase (EC 3.6.1.31), encoded by ((hisI [WP_002267427.1] or SMU81_RS05530) and SMU81_RS05535) or WP_002267428.1. MetaNetX MNXR4426.
- H2O + 1-(5-Phosphoribosyl)-AMP => 1-(5-Phosphoribosyl)-5-[(5-phosphoribosylamino)methylideneamino]imidazole-4-carboxamide in the cytosol. phosphoribosyl-AMP cyclohydrolase (EC 3.5.4.19), encoded by SMU81_RS05535 and (hisI [WP_002267427.1] or SMU81_RS05530). MetaNetX MNXR4424.
- 1-(5-Phosphoribosyl)-5-[(5-phosphoribosylamino)methylideneamino]imidazole-4-carboxamide <=> 5-[(5-phospho-1-deoxyribulos-1-ylamino)methylideneamino]-1-(5-phosphoribosyl)imidazole-4-carboxamide in the cytosol. 1-(5-phosphoribosyl)-5-[(5-phosphoribosylamino)methylideneamino)imidazole-4-carboxamide isomerase (EC 5.3.1.16), encoded by SMU81_RS05520. MetaNetX MNXR4439.
- L-glutamine + 5-[(5-phospho-1-deoxyribulos-1-ylamino)methylideneamino]-1-(5-phosphoribosyl)imidazole-4-carboxamide => 5-Amino-1-(5-Phospho-D-ribosyl)imidazole-4-carboxamide + D-erythro-1-(Imidazol-4-yl)glycerol 3-phosphate + L-glutamate + H+ in the cytosol. Imidazole-glycerol-3-phosphate synthase (EC 2.4.2.-), encoded by SMU81_RS05515 and (SMU81_RS05525 or WP_002267426.1). MetaNetX MNXR31741.
- D-erythro-1-(Imidazol-4-yl)glycerol 3-phosphate => H2O + 3-(Imidazol-4-yl)-2-oxopropyl phosphate in the cytosol. imidazoleglycerol-phosphate dehydratase (EC 4.2.1.19), encoded by hisB [WP_002263176.1] or SMU81_RS05505. MetaNetX MNXR3090.
- 2-Oxoglutarate + L-Histidinol phosphate <=> L-glutamate + 3-(Imidazol-4-yl)-2-oxopropyl phosphate in the cytosol. Histidinol-phosphate aminotransferase (EC 2.6.1.9), encoded by SMU81_RS05480 and unknown gene. MetaNetX MNXR31722.
- N-Formimidoyl-L-glutamate + H2O + H+ => Formamide + L-glutamate in the cytosol. formimidoylglutamase (EC 3.5.3.8), encoded by SMU81_RS04445. MetaNetX MNXR33152.
- H2O + L-Histidinol phosphate => L-Histidinol + phosphate in the cytosol. histidinol-phosphatase (EC 3.1.3.15), encoded by SMU81_RS03985. MetaNetX MNXR2969.
- H2O + L-Histidinol + 2 NAD+ => 3 H+ + L-histidine + 2 NADH in the cytosol. histidinol dehydrogenase (EC 1.1.1.23), encoded by SMU81_RS05495 or WP_002274520.1. MetaNetX MNXR2968.
- H+ + L-histidine => CO2 + Histamine in the cytosol. Histidine Decarboxylase (EC 4.1.1.22, 4.1.1.28), encoded by WP_002295017.1 or SMU81_RS07020. Rhea 20843; KEGG R01167; MetaNetX MNXR100581.
- L-Histidinol + NAD+ <=> H+ + L-Histidinal + NADH in the cytosol. L-histidinol:NAD+ oxidoreductase, encoded by (SMU81_RS05495 or WP_002274520.1) or (WP_002274520.1 or SMU81_RS05495). MetaNetX MNXR58251.
- H2O + L-Histidinal + NAD+ => 2 H+ + L-histidine + NADH in the cytosol. L-histidinal:NAD+ oxidoreductase, encoded by (WP_002274520.1 or SMU81_RS05495) or (SMU81_RS05495 or WP_002274520.1). MetaNetX MNXR59227.
- H2O + Indole-3-acetamide => indole-3-acetate + Ammonium in the cytosol. iad[c] amidohydrolase (EC 3.5.1.4), encoded by SMU81_RS01935. MetaNetX MNXR81679.
- H2O + N-Formyl-L-aspartate <=> L-aspartate + Formate in the cytosol. N-Formyl-L-aspartate amidohydrolase, encoded by SMU81_RS01080.

Genes: hisG, SMU81_RS05490, WP_002267269.1, SMU81_RS05485, SMU81_RS04445, WP_002295017.1, SMU81_RS07020, SMU81_RS05495, WP_002274520.1, SMU81_RS03985, SMU81_RS05480, SMU81_RS05515, SMU81_RS05525, WP_002267426.1, hisB, SMU81_RS05505, SMU81_RS01935, SMU81_RS01080, SMU81_RS05535, hisI, SMU81_RS05530, WP_002267428.1, SMU81_RS05520

Subsystem: Histidine metabolism